Pathway: Microbial metabolism in diverse environments - Corallococcus macrosporus HW-1 (part 2 of 2)
KEGG pathway mfu01120
Organism: Corallococcus macrosporus HW-1 (Prokaryotes > Bacteria > Myxococcota > Corallococcus)
Genes are placed on KEGG's reference pathway by orthology. The organism may not use every step.

[Further reactions]
- Isocitrate <=> 2-Oxoglutarate. Isocitrate + NAD+ <=> 2-Oxoglutarate + CO2 + NADH + H+ (R00709, EC 1.1.1.41). Catalysed by isocitrate dehydrogenase (NAD+): LILAB_14785.
- 3-Phospho-D-glycerate <=> 3-Phosphonooxypyruvate. 3-Phospho-D-glycerate + NAD+ <=> 3-Phosphonooxypyruvate + NADH + H+ (R01513, EC 1.1.1.95). Catalysed by D-3-phosphoglycerate dehydrogenase / 2-oxoglutarate reductase: LILAB_14695.
- D-Fructose 6-phosphate <=> D-Fructose 1,6-bisphosphate. Diphosphate + D-Fructose 6-phosphate <=> Orthophosphate + D-Fructose 1,6-bisphosphate (R00764, EC 2.7.1.90). Catalysed by ATP-dependent phosphofructokinase / diphosphate-dependent phosphofructokinase: LILAB_14605, LILAB_28205.
- D-Ribose 5-phosphate <=> 5-Phospho-alpha-D-ribose 1-diphosphate. ATP + D-Ribose 5-phosphate <=> AMP + 5-Phospho-alpha-D-ribose 1-diphosphate (R01049, EC 2.7.6.1). Catalysed by ribose-phosphate pyrophosphokinase: LILAB_10620, LILAB_33330.
- L-Serine <=> O-Acetyl-L-serine. L-Serine + Acetyl-CoA <=> O-Acetyl-L-serine + CoA (R00586, EC 2.3.1.30). Catalysed by serine O-acetyltransferase: LILAB_00880, LILAB_09080, LILAB_24085.
- Hydrogen sulfide + O-Acetyl-L-serine <=> Acetate + L-Cysteine. O-Acetyl-L-serine + Hydrogen sulfide <=> L-Cysteine + Acetate (R00897, EC 2.5.1.47). Catalysed by cysteine synthase: LILAB_00885, LILAB_03750, LILAB_29010.
- L-Serine <=> 5,10-Methylenetetrahydromethanopterin. L-Serine + 5,6,7,8-Tetrahydromethanopterin <=> 5,10-Methylenetetrahydromethanopterin + Glycine + H2O (R09099, EC 2.1.2.1). Catalysed by glycine hydroxymethyltransferase: glyA.
- 2-Phospho-D-glycerate <=> 3-Phospho-D-glycerate (R01518, EC 5.4.2.11, 5.4.2.12). Catalysed by 2,3-bisphosphoglycerate-dependent phosphoglycerate mutase: LILAB_35140; 2,3-bisphosphoglycerate-independent phosphoglycerate mutase: LILAB_02545, LILAB_21160; 2,3-bisphosphoglycerate-dependent phosphoglycerate mutase: LILAB_20535.
- alpha-D-Glucose 6-phosphate <=> beta-D-Fructose 6-phosphate (R02740, EC 5.3.1.9). Catalysed by glucose-6-phosphate isomerase: pgi.
- Homogentisate <=> 4-Maleylacetoacetate. Homogentisate + Oxygen <=> 4-Maleylacetoacetate (R02519, EC 1.13.11.5). Catalysed by homogentisate 1,2-dioxygenase: LILAB_21630.
- 4-Maleylacetoacetate <=> 4-Fumarylacetoacetate (R03181, EC 5.2.1.2). Catalysed by maleylacetoacetate isomerase: LILAB_14730.
- Formate <=> CO2. Formate + NAD+ <=> H+ + CO2 + NADH (R00519, EC 1.17.1.9). Catalysed by formate dehydrogenase major subunit: LILAB_27475, LILAB_27480; formate dehydrogenase iron-sulfur subunit: LILAB_27485.
- Formaldehyde <=> Formate. Formaldehyde + NAD+ + H2O <=> Formate + NADH + H+ (R00604, EC 1.2.1.46). Catalysed by glutathione-independent formaldehyde dehydrogenase: LILAB_04645, LILAB_34735.
- S-(Hydroxymethyl)glutathione <=> S-Formylglutathione. S-(Hydroxymethyl)glutathione + NAD+ <=> S-Formylglutathione + NADH + H+ (R06983, EC 1.1.1.284). Catalysed by S-(hydroxymethyl)glutathione dehydrogenase / alcohol dehydrogenase: LILAB_10925.
- S-Formylglutathione <=> Formate. S-Formylglutathione + H2O <=> Formate + Glutathione (R00527, EC 3.1.2.12). Catalysed by S-formylglutathione hydrolase: LILAB_10930.
- D-Gluconic acid <=> 6-Phospho-D-gluconate. ATP + D-Gluconic acid <=> ADP + 6-Phospho-D-gluconate (R01737, EC 2.7.1.12). Catalysed by gluconokinase: LILAB_05750.
- D-Gluconic acid <=> 2-Keto-D-gluconic acid. D-Gluconic acid + FAD <=> 2-Keto-D-gluconic acid + FADH2 (R01741, EC 1.1.99.3). Catalysed by gluconate 2-dehydrogenase gamma chain: LILAB_02105.
- L-Aspartate 4-semialdehyde <=> (2S,4S)-4-Hydroxy-2,3,4,5-tetrahydrodipicolinate. L-Aspartate 4-semialdehyde + Pyruvate <=> (2S,4S)-4-Hydroxy-2,3,4,5-tetrahydrodipicolinate + H2O (R10147, EC 4.3.3.7). Catalysed by 4-hydroxy-tetrahydrodipicolinate synthase: LILAB_16630.
- L-2,4-Diaminobutanoate <=> 1,3-Diaminopropane. L-2,4-Diaminobutanoate <=> 1,3-Diaminopropane + CO2 (R07650, EC 4.1.1.86). Catalysed by L-2,4-diaminobutyrate decarboxylase: LILAB_12540.
- 3-Hydroxypimeloyl-CoA <=> 3-Oxopimeloyl-CoA. 3-Hydroxypimeloyl-CoA + NAD+ <=> 3-Oxopimeloyl-CoA + NADH + H+ (R05305, EC 1.1.1.35). Catalysed by 3-hydroxyacyl-CoA dehydrogenase / enoyl-CoA hydratase / 3-hydroxybutyryl-CoA epimerase: LILAB_11490, fadJ; 3-hydroxyacyl-CoA dehydrogenase: LILAB_33645.
- 3-Oxopimeloyl-CoA <=> Glutaryl-CoA. 3-Oxopimeloyl-CoA + CoA <=> Glutaryl-CoA + Acetyl-CoA (R05586, EC 2.3.1.16). Catalysed by acetyl-CoA acyltransferase: LILAB_33640, fadI.
- Xanthine <=> Urate. Xanthine + NAD+ + H2O <=> Urate + NADH + H+ (R02103, EC 1.17.1.4). Catalysed by xanthine dehydrogenase large subunit: LILAB_23480.
- 5-Hydroxyisourate <=> 5-Hydroxy-2-oxo-4-ureido-2,5-dihydro-1H-imidazole-5-carboxylate. 5-Hydroxyisourate + H2O <=> 5-Hydroxy-2-oxo-4-ureido-2,5-dihydro-1H-imidazole-5-carboxylate (R06601, EC 3.5.2.17). Catalysed by 5-hydroxyisourate hydrolase: LILAB_16835.
- 5-Hydroxy-2-oxo-4-ureido-2,5-dihydro-1H-imidazole-5-carboxylate <=> (S)-Allantoin. 5-Hydroxy-2-oxo-4-ureido-2,5-dihydro-1H-imidazole-5-carboxylate <=> (S)-Allantoin + CO2 (R06604, EC 4.1.1.97). Catalysed by 2-oxo-4-hydroxy-4-carboxy-5-ureidoimidazoline decarboxylase: LILAB_16830.
- (S)-Allantoin <=> Allantoate. (S)-Allantoin + H2O <=> Allantoate (R02425, EC 3.5.2.5). Catalysed by allantoinase: LILAB_16820.
- Allantoate <=> (S)-Ureidoglycolate + Urea. Allantoate + H2O <=> (S)-Ureidoglycolate + Urea (R02422, EC 3.5.3.4). Catalysed by allantoicase: LILAB_16825.
- Urea <=> HCO3- + Ammonia. Urea + 2 H2O <=> HCO3- + 2 Ammonia (R13420, EC 3.5.1.5). Catalysed by urease subunit alpha: ureC (LILAB_04630); urease subunit gamma/beta: LILAB_04625.
- Ammonia <=> L-Glutamine. ATP + L-Glutamate + Ammonia <=> ADP + Orthophosphate + L-Glutamine (R00253, EC 6.3.1.2). Catalysed by glutamine synthetase: LILAB_04155, LILAB_35630.
- Urate <=> 5-Hydroxyisourate. Urate + NADH + H+ + Oxygen <=> 5-Hydroxyisourate + NAD+ + H2O (R09514, EC 1.14.13.113). Catalysed by FAD-dependent urate hydroxylase: LILAB_16815.
- Acrylic acid <=> Propenoyl-CoA. Acetyl-CoA + Acrylic acid <=> Acetate + Propenoyl-CoA (R05509, EC 2.8.3.12). Catalysed by glutaconate CoA-transferase, subunit A: LILAB_14520, LILAB_29480; glutaconate CoA-transferase, subunit B: LILAB_14515, LILAB_29485.
- Acrylic acid <=> Acrylamide. Acrylic acid + Ammonia <=> Acrylamide + H2O (R05551, EC 3.5.1.4). Catalysed by amidase: LILAB_14610, LILAB_22035, LILAB_25795.
- 3'-Phosphoadenylyl sulfate <=> Adenylyl sulfate. 3'-Phosphoadenylyl sulfate + H2O <=> Adenylyl sulfate + Orthophosphate (R00508, EC 3.1.3.7). Catalysed by 3'(2'), 5'-bisphosphate nucleotidase: LILAB_19545.
- O-Succinyl-L-homoserine + Hydrogen sulfide <=> L-Homocysteine + Succinate (R01288, EC 2.5.1.48). Catalysed by cystathionine gamma-synthase: LILAB_03840, LILAB_17585.
- Hydrogen sulfide <=> Polysulfide. n Hydrogen sulfide + n Quinone <=> Polysulfide + n Hydroquinone (R10152, EC 1.8.5.4). Catalysed by sulfide:quinone oxidoreductase: LILAB_07835.
- Thiosulfate <=> Sulfite. Thiosulfate + Cyanide ion <=> Sulfite + Thiocyanate (R01931, EC 2.8.1.1). Catalysed by thiosulfate sulfurtransferase: LILAB_07745, LILAB_24860.
- D-Glucose 1-phosphate <=> UDP-glucose. UTP + D-Glucose 1-phosphate <=> Diphosphate + UDP-glucose (R00289, EC 2.7.7.9). Catalysed by UTP--glucose-1-phosphate uridylyltransferase: LILAB_01610.
- UDP-glucose <=> UDP-glucuronate. UDP-glucose + H2O + 2 NAD+ <=> UDP-glucuronate + 2 NADH + 2 H+ (R00286, EC 1.1.1.22). Catalysed by UDPglucose 6-dehydrogenase: LILAB_00500, LILAB_03385.
- O-Phospho-L-serine <=> L-Serine. O-Phospho-L-serine + H2O <=> L-Serine + Orthophosphate (R00582, EC 3.1.3.3). Catalysed by phosphoserine phosphatase: LILAB_03190.
- (R)-Lactate <=> Pyruvate. (R)-Lactate + NAD+ <=> Pyruvate + NADH + H+ (R00704, EC 1.1.1.28). Catalysed by D-lactate dehydrogenase: LILAB_10575.
- Ethanol <=> Acetaldehyde. Ethanol + NADP+ <=> Acetaldehyde + NADPH + H+ (R00746, EC 1.1.1.2). Catalysed by alcohol dehydrogenase (NADP+): LILAB_09795.
- Ethanol <=> Acetaldehyde. Ethanol + NAD+ <=> Acetaldehyde + NADH + H+ (R00754, EC 1.1.1.1). Catalysed by S-(hydroxymethyl)glutathione dehydrogenase / alcohol dehydrogenase: LILAB_10925; alcohol dehydrogenase, propanol-preferring: LILAB_06415.
- D-Fructose 1-phosphate <=> Glycerone phosphate. D-Fructose 1-phosphate <=> Glycerone phosphate + D-Glyceraldehyde (R02568, EC 4.1.2.13). Catalysed by fructose-bisphosphate aldolase, class I: LILAB_26890.
- D-Glucose 1-phosphate <=> alpha-D-Glucose. D-Glucose 1-phosphate + H2O <=> alpha-D-Glucose + Orthophosphate (R00947, EC 3.1.3.10). Catalysed by glucose-1-phosphatase: LILAB_04330.
- beta-D-Glucose <=> beta-D-Glucose 6-phosphate. ATP + beta-D-Glucose <=> ADP + beta-D-Glucose 6-phosphate (R01600, EC 2.7.1.2). Catalysed by glucokinase: LILAB_03490, LILAB_14035.
- alpha-D-Glucose <=> alpha-D-Glucose 6-phosphate. ATP + alpha-D-Glucose <=> ADP + alpha-D-Glucose 6-phosphate (R01786, EC 2.7.1.2). Catalysed by glucokinase: LILAB_03490, LILAB_14035.
- D-Glucose 1-phosphate <=> alpha-D-Glucose 6-phosphate (R00959, EC 5.4.2.2). Catalysed by phosphoglucomutase: LILAB_32410; phosphomannomutase / phosphoglucomutase: LILAB_14025.
- Butanoyl-CoA <=> Crotonoyl-CoA. Butanoyl-CoA + FAD <=> FADH2 + Crotonoyl-CoA (R01175, EC 1.3.8.1). Catalysed by butyryl-CoA dehydrogenase: LILAB_27180.
- Benzoyl phosphate <=> Benzoate. Benzoyl phosphate + H2O <=> Benzoate + Orthophosphate (R01421, EC 3.6.1.7). Catalysed by acylphosphatase: LILAB_35670.
- Cholesterol <=> Cholest-4-en-3-one. Cholesterol + Oxygen <=> Cholest-4-en-3-one + Hydrogen peroxide (R01459, EC 1.1.3.6). Catalysed by cholesterol oxidase: LILAB_01255, LILAB_27295, LILAB_27300, LILAB_33825.
- Pyridoxine <=> Pyridoxal. Pyridoxine + NADP+ <=> Pyridoxal + NADPH + H+ (R01708, EC 1.1.1.65). Catalysed by pyridoxine 4-dehydrogenase: LILAB_23405.
- Pyridoxamine <=> Pyridoxal. Pyridoxamine + H2O + Oxygen <=> Pyridoxal + Ammonia + Hydrogen peroxide (R01710, EC 1.4.3.5). Catalysed by pyridoxamine 5'-phosphate oxidase: LILAB_02305.
- Pyridoxine <=> Pyridoxal. Pyridoxine + Oxygen <=> Pyridoxal + Hydrogen peroxide (R01711, EC 1.4.3.5). Catalysed by pyridoxamine 5'-phosphate oxidase: LILAB_02305.
- L-Homoserine <=> O-Phospho-L-homoserine. ATP + L-Homoserine <=> ADP + O-Phospho-L-homoserine (R01771, EC 2.7.1.39). Catalysed by homoserine kinase type II: LILAB_20295.
- O-Phospho-L-homoserine <=> L-Threonine. O-Phospho-L-homoserine + H2O <=> L-Threonine + Orthophosphate (R01466, EC 4.2.3.1). Catalysed by threonine synthase: LILAB_24825.
- L-Threonine <=> Glycine. L-Threonine <=> Glycine + Acetaldehyde (R00751, EC 4.1.2.48). Catalysed by threonine aldolase: LILAB_01575.
- L-Homoserine <=> L-Aspartate 4-semialdehyde. L-Homoserine + NAD+ <=> L-Aspartate 4-semialdehyde + NADH + H+ (R01773, EC 1.1.1.3). Catalysed by bifunctional aspartokinase / homoserine dehydrogenase 1: LILAB_03830, LILAB_03835, LILAB_19100.
- L-Homoserine <=> L-Aspartate 4-semialdehyde. L-Homoserine + NADP+ <=> L-Aspartate 4-semialdehyde + NADPH + H+ (R01775, EC 1.1.1.3). Catalysed by bifunctional aspartokinase / homoserine dehydrogenase 1: LILAB_03830, LILAB_03835, LILAB_19100.
- L-Homoserine <=> O-Succinyl-L-homoserine. Succinyl-CoA + L-Homoserine <=> CoA + O-Succinyl-L-homoserine (R01777, EC 2.3.1.46). Catalysed by homoserine O-acetyltransferase/O-succinyltransferase: LILAB_16760.
- 4-Hydroxyphenylacetate <=> 3,4-Dihydroxyphenylacetate. 4-Hydroxyphenylacetate + Oxygen + NADH + H+ <=> 3,4-Dihydroxyphenylacetate + NAD+ + H2O (R02698, EC 1.14.14.9). Catalysed by flavin reductase (NADH): LILAB_32095.
- N-Succinyl-LL-2,6-diaminoheptanedioate <=> LL-2,6-Diaminoheptanedioate. N-Succinyl-LL-2,6-diaminoheptanedioate + H2O <=> Succinate + LL-2,6-Diaminoheptanedioate (R02734, EC 3.5.1.18). Catalysed by succinyl-diaminopimelate desuccinylase: LILAB_12580.
- LL-2,6-Diaminoheptanedioate <=> meso-2,6-Diaminoheptanedioate (R02735, EC 5.1.1.7). Catalysed by diaminopimelate epimerase: LILAB_33150.
- meso-2,6-Diaminoheptanedioate <=> L-Lysine. meso-2,6-Diaminoheptanedioate <=> L-Lysine + CO2 (R00451, EC 4.1.1.20). Catalysed by diaminopimelate decarboxylase: LILAB_16625, LILAB_19495.
- L-Fuculose 1-phosphate <=> (S)-Lactaldehyde + Glycerone phosphate. L-Fuculose 1-phosphate <=> Glycerone phosphate + (S)-Lactaldehyde (R02262, EC 4.1.2.17). Catalysed by L-fuculose-phosphate aldolase: LILAB_14580.
- D-Allose 6-phosphate <=> D-Allulose 6-phosphate (R09030, EC 5.3.1.6). Catalysed by ribose 5-phosphate isomerase B: LILAB_31785.
- Geranoyl-CoA <=> 3-(4-Methylpent-3-en-1-yl)pent-2-enedioyl-CoA. ATP + Geranoyl-CoA + HCO3- <=> ADP + Orthophosphate + 3-(4-Methylpent-3-en-1-yl)pent-2-enedioyl-CoA (R03494, EC 6.4.1.5). Catalysed by geranyl-CoA carboxylase alpha subunit: LILAB_08345; geranyl-CoA carboxylase beta subunit: LILAB_08350.
- 3-Hydroxy-3-(4-methylpent-3-en-1-yl)glutaryl-CoA <=> 7-Methyl-3-oxo-6-octenoyl-CoA. 3-Hydroxy-3-(4-methylpent-3-en-1-yl)glutaryl-CoA <=> 7-Methyl-3-oxo-6-octenoyl-CoA + Acetate (R08090, EC 4.1.3.4). Catalysed by hydroxymethylglutaryl-CoA lyase: LILAB_26940.
- 7-Methyl-3-oxo-6-octenoyl-CoA <=> 5-Methylhex-4-enoyl-CoA + Acetyl-CoA. 7-Methyl-3-oxo-6-octenoyl-CoA + CoA <=> 5-Methylhex-4-enoyl-CoA + Acetyl-CoA (R08091, EC 2.3.1.16). Catalysed by acetyl-CoA acyltransferase: LILAB_33640, fadI.
- (2E)-5-Methylhexa-2,4-dienoyl-CoA <=> 3-Hydroxy-5-methylhex-4-enoyl-CoA. (2E)-5-Methylhexa-2,4-dienoyl-CoA + H2O <=> 3-Hydroxy-5-methylhex-4-enoyl-CoA (R08093, EC 4.2.1.17). Catalysed by 3-hydroxyacyl-CoA dehydrogenase / enoyl-CoA hydratase / 3-hydroxybutyryl-CoA epimerase: LILAB_11490, fadJ.
- 3-Hydroxy-5-methylhex-4-enoyl-CoA <=> 5-Methyl-3-oxo-4-hexenoyl-CoA. 3-Hydroxy-5-methylhex-4-enoyl-CoA + NAD+ <=> 5-Methyl-3-oxo-4-hexenoyl-CoA + NADH + H+ (R08094, EC 1.1.1.35). Catalysed by 3-hydroxyacyl-CoA dehydrogenase / enoyl-CoA hydratase / 3-hydroxybutyryl-CoA epimerase: LILAB_11490, fadJ.
- 5-Methyl-3-oxo-4-hexenoyl-CoA <=> 3-Methylcrotonyl-CoA. 5-Methyl-3-oxo-4-hexenoyl-CoA + CoA <=> 3-Methylcrotonyl-CoA + Acetyl-CoA (R08095, EC 2.3.1.16). Catalysed by acetyl-CoA acyltransferase: LILAB_33640, fadI.
- O-Phospho-L-serine <=> 3-Phosphonooxypyruvate. O-Phospho-L-serine + 2-Oxoglutarate <=> 3-Phosphonooxypyruvate + L-Glutamate (R04173, EC 2.6.1.52). Catalysed by phosphoserine aminotransferase: LILAB_32660.
- 2,3,4,5-Tetrahydrodipicolinate <=> (2S,4S)-4-Hydroxy-2,3,4,5-tetrahydrodipicolinate. 2,3,4,5-Tetrahydrodipicolinate + NAD+ + H2O <=> (2S,4S)-4-Hydroxy-2,3,4,5-tetrahydrodipicolinate + NADH + H+ (R04198, EC 1.17.1.8). Catalysed by 4-hydroxy-tetrahydrodipicolinate reductase: LILAB_16635.
- 2,3,4,5-Tetrahydrodipicolinate <=> (2S,4S)-4-Hydroxy-2,3,4,5-tetrahydrodipicolinate. 2,3,4,5-Tetrahydrodipicolinate + NADP+ + H2O <=> (2S,4S)-4-Hydroxy-2,3,4,5-tetrahydrodipicolinate + NADPH + H+ (R04199, EC 1.17.1.8). Catalysed by 4-hydroxy-tetrahydrodipicolinate reductase: LILAB_16635.
- Protoanemonin <=> cis-Acetylacrylate. Protoanemonin + H2O <=> cis-Acetylacrylate (R05510, EC 3.1.1.45). Catalysed by carboxymethylenebutenolidase: LILAB_10845, LILAB_12065.
- 2,3,4,5-Tetrahydrodipicolinate <=> N-Succinyl-2-L-amino-6-oxoheptanedioate. Succinyl-CoA + 2,3,4,5-Tetrahydrodipicolinate + H2O <=> CoA + N-Succinyl-2-L-amino-6-oxoheptanedioate (R04365, EC 2.3.1.117). Catalysed by 2,3,4,5-tetrahydropyridine-2,6-dicarboxylate N-succinyltransferase: dapD (LILAB_12570).
- N-Succinyl-LL-2,6-diaminoheptanedioate <=> N-Succinyl-2-L-amino-6-oxoheptanedioate. N-Succinyl-LL-2,6-diaminoheptanedioate + 2-Oxoglutarate <=> N-Succinyl-2-L-amino-6-oxoheptanedioate + L-Glutamate (R04475, EC 2.6.1.17). Catalysed by acetylornithine/N-succinyldiaminopimelate aminotransferase: LILAB_22815, LILAB_34750; N-succinyldiaminopimelate aminotransferase: LILAB_26930.
- cis-4-Carboxymethylenebut-2-en-4-olide <=> 2-Maleylacetate. cis-4-Carboxymethylenebut-2-en-4-olide + H2O <=> 2-Maleylacetate (R03893, EC 3.1.1.45). Catalysed by carboxymethylenebutenolidase: LILAB_10845, LILAB_12065.
- Chloroacetaldehyde <=> Chloroacetic acid. Chloroacetaldehyde + NAD+ + H2O <=> Chloroacetic acid + NADH + H+ (R05286, EC 1.2.1.3). Catalysed by aldehyde dehydrogenase (NAD+): LILAB_05690, LILAB_05695, LILAB_11495.
- trans-3-Chloro-2-propene-1-ol <=> trans-3-Chloroallyl aldehyde. trans-3-Chloro-2-propene-1-ol + NAD+ <=> trans-3-Chloroallyl aldehyde + NADH + H+ (R05233, EC 1.1.1.1). Catalysed by S-(hydroxymethyl)glutathione dehydrogenase / alcohol dehydrogenase: LILAB_10925; alcohol dehydrogenase, propanol-preferring: LILAB_06415.
- trans-3-Chloroallyl aldehyde <=> trans-3-Chloroacrylic acid. trans-3-Chloroallyl aldehyde + H2O <=> trans-3-Chloroacrylic acid + 2 H+ (R05237, EC 1.2.1.3). Catalysed by aldehyde dehydrogenase (NAD+): LILAB_05690, LILAB_05695, LILAB_11495.
- cis-3-Chloro-2-propene-1-ol <=> cis-3-Chloroallyl aldehyde. cis-3-Chloro-2-propene-1-ol + NAD+ <=> cis-3-Chloroallyl aldehyde + NADH + H+ (R05234, EC 1.1.1.1). Catalysed by S-(hydroxymethyl)glutathione dehydrogenase / alcohol dehydrogenase: LILAB_10925; alcohol dehydrogenase, propanol-preferring: LILAB_06415.
- cis-3-Chloroallyl aldehyde <=> cis-3-Chloroacrylic acid. cis-3-Chloroallyl aldehyde + H2O <=> cis-3-Chloroacrylic acid + 2 H+ (R05238, EC 1.2.1.3). Catalysed by aldehyde dehydrogenase (NAD+): LILAB_05690, LILAB_05695, LILAB_11495.
- Benzoylacetyl-CoA <=> Benzoyl-CoA. Benzoylacetyl-CoA + CoA <=> Benzoyl-CoA + Acetyl-CoA (R05506, EC 2.3.1.16). Catalysed by acetyl-CoA acyltransferase: LILAB_33640, fadI.
- 3-(3-Hydroxyphenyl)propanoic acid <=> 3-(2,3-Dihydroxyphenyl)propanoate. 3-(3-Hydroxyphenyl)propanoic acid + Oxygen + NADH + H+ <=> 3-(2,3-Dihydroxyphenyl)propanoate + H2O + NAD+ (R06786, EC 1.14.13.127). Catalysed by 3-(3-hydroxy-phenyl)propionate hydroxylase: LILAB_00765, LILAB_09810, LILAB_25640.
- Phenylpropanoate <=> cis-3-(Carboxy-ethyl)-3,5-cyclo-hexadiene-1,2-diol. Phenylpropanoate + Oxygen + NADH + H+ <=> cis-3-(Carboxy-ethyl)-3,5-cyclo-hexadiene-1,2-diol + NAD+ (R06782, EC 1.14.12.19). Catalysed by 3-phenylpropionate/trans-cinnamate dioxygenase ferredoxin component: LILAB_21545.
- cis-2-Chloro-4-carboxymethylenebut-2-en-1,4-olide <=> 2-Chloromaleylacetate. cis-2-Chloro-4-carboxymethylenebut-2-en-1,4-olide + H2O <=> 2-Chloromaleylacetate (R05511, EC 3.1.1.45). Catalysed by carboxymethylenebutenolidase: LILAB_10845, LILAB_12065.
- trans-4-Carboxymethylenebut-2-en-4-olide <=> 2-Maleylacetate. trans-4-Carboxymethylenebut-2-en-4-olide + H2O <=> 2-Maleylacetate (R06838, EC 3.1.1.45). Catalysed by carboxymethylenebutenolidase: LILAB_10845, LILAB_12065.
- 2,5-Dichloro-carboxymethylenebut-2-en-4-olide <=> 2,5-Dichloro-4-oxohex-2-enedioate. 2,5-Dichloro-carboxymethylenebut-2-en-4-olide + H2O <=> 2,5-Dichloro-4-oxohex-2-enedioate (R06835, EC 3.1.1.45). Catalysed by carboxymethylenebutenolidase: LILAB_10845, LILAB_12065.
- 4-Hydroxyphenacyl alcohol <=> 4-Hydroxybenzoate. 4-Hydroxyphenacyl alcohol + Oxygen <=> 4-Hydroxybenzoate + Formate (R01305, EC 1.13.11.41). Catalysed by 2,4'-dihydroxyacetophenone dioxygenase: LILAB_06045.
- 1-Hydroxymethylnaphthalene <=> 1-Naphthaldehyde. 1-Hydroxymethylnaphthalene + NAD+ <=> 1-Naphthaldehyde + NADH + H+ (R06917, EC 1.1.1.1). Catalysed by S-(hydroxymethyl)glutathione dehydrogenase / alcohol dehydrogenase: LILAB_10925; alcohol dehydrogenase, propanol-preferring: LILAB_06415.
- (2-Naphthyl)methanol <=> 2-Naphthaldehyde. (2-Naphthyl)methanol + NAD+ <=> 2-Naphthaldehyde + NADH + H+ (R06927, EC 1.1.1.1). Catalysed by S-(hydroxymethyl)glutathione dehydrogenase / alcohol dehydrogenase: LILAB_10925; alcohol dehydrogenase, propanol-preferring: LILAB_06415.
- 2-Phenylacetamide <=> Phenylacetic acid. 2-Phenylacetamide + H2O <=> Phenylacetic acid + Ammonia (R02540, EC 3.5.1.4). Catalysed by amidase: LILAB_14610, LILAB_22035, LILAB_25795.
- Benzamide <=> Benzoate. Benzamide + H2O <=> Benzoate + Ammonia (R05590, EC 3.5.1.4). Catalysed by amidase: LILAB_14610, LILAB_22035, LILAB_25795.
- Links (R)-(+)-Citronellal and Citronellate. (R)-(+)-Citronellal + NAD+ + H2O <=> Citronellate + NADH + H+ (R08087, EC 1.2.1.-). Catalysed by citronellol/citronellal dehydrogenase: LILAB_08365; citronellol/citronellal dehydrogenase: LILAB_09865, LILAB_11465.
- Citronellyl-CoA <=> Geranoyl-CoA. Citronellyl-CoA + Acceptor <=> Geranoyl-CoA + Reduced acceptor (R08089, EC 1.3.99.-). Catalysed by citronellyl-CoA dehydrogenase: LILAB_22575.
- Links (S)-(-)-Citronellal and Citronellate. (S)-(-)-Citronellal + NAD+ + H2O <=> Citronellate + NADH + H+ (R08096, EC 1.2.1.-). Catalysed by citronellol/citronellal dehydrogenase: LILAB_08365; citronellol/citronellal dehydrogenase: LILAB_09865, LILAB_11465.
- 5-Fluoromuconolactone <=> 2-Maleylacetate. 5-Fluoromuconolactone + H2O <=> 2-Maleylacetate + Hydrofluoric acid (R08120, EC 3.1.1.45). Catalysed by carboxymethylenebutenolidase: LILAB_10845, LILAB_12065.
- 4-Fluoromuconolactone <=> 2-Maleylacetate. 4-Fluoromuconolactone + H2O <=> 2-Maleylacetate + Hydrofluoric acid (R08121, EC 3.1.1.45). Catalysed by carboxymethylenebutenolidase: LILAB_10845, LILAB_12065.
- 2,3,5-Trichlorodienelactone <=> 2,3,5-Trichloromaleylacetate. 2,3,5-Trichlorodienelactone + H2O <=> 2,3,5-Trichloromaleylacetate (R09136, EC 3.1.1.45). Catalysed by carboxymethylenebutenolidase: LILAB_10845, LILAB_12065.
- 3-Chloro-2-methyldienelactone <=> 3-Chloro-2-methylmaleylacetate. 3-Chloro-2-methyldienelactone + H2O <=> 3-Chloro-2-methylmaleylacetate (R09220, EC 3.1.1.45). Catalysed by carboxymethylenebutenolidase: LILAB_10845, LILAB_12065.
- 2-Chloro-5-methyl-cis-dienelactone <=> 2-Chloro-5-methylmaleylacetate. 2-Chloro-5-methyl-cis-dienelactone + H2O <=> 2-Chloro-5-methylmaleylacetate (R09222, EC 3.1.1.45). Catalysed by carboxymethylenebutenolidase: LILAB_10845, LILAB_12065.
- Links beta-Citronellol and (R)-(+)-Citronellal. beta-Citronellol + NAD+ <=> (R)-(+)-Citronellal + NADH + H+ (R10125, EC 1.1.1.-). Catalysed by citronellol/citronellal dehydrogenase: LILAB_08365; citronellol/citronellal dehydrogenase: LILAB_09865, LILAB_11465.
- Links (-)-Citronellol and (S)-(-)-Citronellal. (-)-Citronellol + NAD+ <=> (S)-(-)-Citronellal + NADH + H+ (R10126, EC 1.1.1.-). Catalysed by citronellol/citronellal dehydrogenase: LILAB_08365; citronellol/citronellal dehydrogenase: LILAB_09865, LILAB_11465.
- 3,24-Dioxocholest-4-en-26-oyl-CoA <=> 3-Oxochol-4-en-24-oyl-CoA. 3,24-Dioxocholest-4-en-26-oyl-CoA + CoA <=> 3-Oxochol-4-en-24-oyl-CoA + Propanoyl-CoA (R13467, EC 2.3.1.16). Catalysed by acetyl-CoA acyltransferase: LILAB_33640, fadI.
- 3,22-Dioxochol-4-en-24-oyl-CoA <=> 3-Oxopregnene-20-carboxyl-CoA. 3,22-Dioxochol-4-en-24-oyl-CoA + CoA <=> 3-Oxopregnene-20-carboxyl-CoA + Acetyl-CoA (R13471, EC 2.3.1.16). Catalysed by acetyl-CoA acyltransferase: LILAB_33640, fadI.
- 3-[(3aS,4S,5R,7aS)-5-Hydroxy-7a-methyl-1-oxooctahydro-1H-inden-4-yl]-3-oxopropanoyl-CoA <=> (3aS,4S,5R,7aS)-5-Hydroxy-7a-methyl-1-oxooctahydro-1H-indene-4-carboxyl-CoA + Acetyl-CoA. 3-[(3aS,4S,5R,7aS)-5-Hydroxy-7a-methyl-1-oxooctahydro-1H-inden-4-yl]-3-oxopropanoyl-CoA + CoA <=> (3aS,4S,5R,7aS)-5-Hydroxy-7a-methyl-1-oxooctahydro-1H-indene-4-carboxyl-CoA + Acetyl-CoA (R13479, EC 2.3.1.16). Catalysed by acetyl-CoA acyltransferase: LILAB_33640, fadI.
- 9-Carboxy-6-methyl-3,7-dioxononanoyl-CoA <=> 7-Carboxy-4-methyl-5-oxoheptanoyl-CoA. 9-Carboxy-6-methyl-3,7-dioxononanoyl-CoA + CoA <=> 7-Carboxy-4-methyl-5-oxoheptanoyl-CoA + Acetyl-CoA (R13483, EC 2.3.1.16). Catalysed by acetyl-CoA acyltransferase: LILAB_33640, fadI.

[Other genes on the map]
- LILAB_32935: putative 2Fe-2S cluster assembly ferredoxin [K04755]
- LILAB_08550: putative glucose 1-dehydrogenase [K22969; EC 1.1.1.47]

[Modules complete in this genome]
- Pentose phosphate pathway (Pentose phosphate cycle) (M00004)
- Pentose phosphate pathway, oxidative phase, glucose-6P => ribulose-5P (M00006)
- Pentose phosphate pathway, non-oxidative phase, fructose-6P => ribose-5P (M00007)
- Assimilatory sulfate reduction, sulfate => H2S (M00176)
- CAM (Crassulacean acid metabolism), dark (M00168)
